A KEGG organism pathway
Organism: Staphylococcus aureus subsp. aureus JKD6159 (CA-MRSA) (Prokaryotes > Bacteria > Bacilli > Staphylococcus)
Projected from a reference pathway through KEGG orthologs, so not all of it need apply to this organism.

Reactions:
1D-myo-Inositol 3-phosphate => myo-Inositol. 1D-myo-Inositol 3-phosphate + H2O <=> myo-Inositol + Orthophosphate (R01187, EC 3.1.3.25). Catalysed by myo-inositol-1(or 4)-monophosphatase: SAA6159_00963, SAA6159_02215.
1-Phosphatidyl-D-myo-inositol => Inositol 1-phosphate. 1-Phosphatidyl-D-myo-inositol + H2O <=> Inositol 1-phosphate + 1,2-Diacyl-sn-glycerol (R03332, EC 4.6.1.13). Catalysed by 1-phosphatidylinositol phosphodiesterase: SAA6159_00079.
Inositol 1-phosphate => myo-Inositol. Inositol 1-phosphate + H2O <=> myo-Inositol + Orthophosphate (R01185, EC 3.1.3.25). Catalysed by myo-inositol-1(or 4)-monophosphatase: SAA6159_00963, SAA6159_02215.
Glycerone phosphate => D-Glyceraldehyde 3-phosphate. D-Glyceraldehyde 3-phosphate <=> Glycerone phosphate (R01015, EC 5.3.1.1). Catalysed by triosephosphate isomerase (TIM): tpiA (SAA6159_00731).
myo-Inositol 4-phosphate => myo-Inositol. myo-Inositol 4-phosphate + H2O <=> myo-Inositol + Orthophosphate (R01186, EC 3.1.3.25). Catalysed by myo-inositol-1(or 4)-monophosphatase: SAA6159_00963, SAA6159_02215.

Name of this pathway: Inositol phosphate metabolism - Staphylococcus aureus subsp. aureus JKD6159 (CA-MRSA)
KEGG pathway suj00562
Class: Metabolism > Carbohydrate metabolism
